reduced_model_S39 (LewisLabUCSD/iCHO3K): GLUTATHIONE METABOLISM
Organism: an organism or community that the file does not name
16 reactions and 20 genes.

- h2o + o2 + s-sulfanylglutathione → H+ + reduced glutathione + sulfurous acid in the mitochondrion. persulfide dioxygenase, encoded by Ethe1.
- 2 reduced glutathione + 3 hydrogen peroxide → 4 h2o + o2 + oxidized glutathione in the mitochondrion. glutathione peroxidase and catalase, mitochondria, encoded by Gpx4.
- NAD+ + 2 reduced glutathione ⇌ H+ + NADH + oxidized glutathione in the mitochondrion. glutathione:NAD+ oxidoreductase Glutamate metabolism EC:1.8.1.7, encoded by Gsr.
- 2 reduced glutathione + hydrogen peroxide → 2 h2o + oxidized glutathione in the mitochondrion. glutathione peroxidase, mitochondria (EC 1.11.1.9), encoded by Gpx4 or Prdx3 or Gpx1.
- hydrogen peroxide + 2 reduced glutathione → 2 h2o + oxidized glutathione in the extracellular space. glutathione peroxidase (e) (EC 1.11.1.9), encoded by Gpx3 or Gpx6 or Gpx7 or Gpx2 or Gpx1.
- h2o + reduced glutathione ⇌ cys gly c5h10n2o3s + l-glutamate(1-) in the extracellular space. gamma-glutamyltranspeptidase Glutathione metabolism EC:3.4.11.4, encoded by (Ggt5 or Ggt1 or Ggt1 or Ggt7 or Ggt6) or ((Ggt5 or Ggt1 or Ggt1 or Ggt7 or Ggt6) and Ggt1).
- h2o + cys gly c5h10n2o3s → glycine + l-cysteine in the cytosol. alanyl aminopeptidase (cys-gly) (EC 3.4.11.1, 3.4.11.2, 3.4.11.23), encoded by Anpep.
- atp c10h12n5o13p3 + l-glutamate(1-) + l-cysteine → H+ + phosphate + adp c10h12n5o10p2 + gamma-l-glutamyl-l-cysteine in the cytosol. Gamma-glutamylcysteine synthetase (EC 6.3.2.2), encoded by Gclc and Gclm.
- atp c10h12n5o13p3 + glycine + gamma-l-glutamyl-l-cysteine → H+ + reduced glutathione + phosphate + adp c10h12n5o10p2 in the cytosol. glutathione synthetase (EC 6.3.2.3), encoded by Gss.
- hydrogen peroxide + 2 reduced glutathione → 2 h2o + oxidized glutathione in the cytosol. glutathione peroxidase, encoded by Gpx2 or Gpx1 or Gpx4 or Gpx7.
- NAD+ + 2 reduced glutathione ⇌ H+ + NADH + oxidized glutathione in the cytosol. glutathione:NAD+ oxidoreductase Glutamate metabolism EC:1.8.1.7, encoded by Gsr.
- 3 hydrogen peroxide + 2 reduced glutathione → 4 h2o + o2 + oxidized glutathione in the cytosol. glutathione peroxidase and catalase, encoded by Gpx2 or Gpx1 or Gpx4 or Gpx7 or Cat.
- l-alanine [cytosol] + reduced glutathione [cytosol] → cys gly c5h10n2o3s [extracellular space] + 5 l glutamyl l alanine c8h13n2o5 [extracellular space]. g-glutamyltransferase (e), encoded by Ggt1.
- 5 l glutamyl l alanine c8h13n2o5 [extracellular space] → l-alanine [cytosol] + 5-oxoproline [cytosol]. gamma-glutamylcyclotransferase, encoded by Ggct.
- atp c10h12n5o13p3 + 2 h2o + 5-oxoproline → H+ + l-glutamate(1-) + phosphate + adp c10h12n5o10p2 in the cytosol. 5-Oxoproline amidohydrolase (ATP-hydrolysing) (ir), encoded by Oplah.
- h2o + reduced glutathione → l-glutamate(1-) + cys gly c5h10n2o3s in the cytosol. gamma-glutamyltranspeptidase Glutathione metabolism EC:3.4.11.4, encoded by (Ggt5 or Ggt1 or Ggt1 or Ggt7 or Ggt6) or ((Ggt5 or Ggt1 or Ggt1 or Ggt7 or Ggt6) and Ggt1).

Genes: Ethe1, Anpep, Ggct, Gclc, Gclm, Gpx2, Gpx1, Gpx4, Gpx7, Cat, Gpx3, Gpx6, Prdx3, Gss, Ggt1, Oplah, Gsr, Ggt5, Ggt7, Ggt6